434924.5 (emmamglass/PATHGENN): Glyoxylate and dicarboxylate metabolism
Organism: Coxiella burnetii CbuK_Q154
5 reactions and 12 genes.
The model file names no subsystems; reactions are grouped by the subsystem or pathway that their identifiers have in BiGG, VMH, KEGG or MetaCyc, so a group may be only a fragment of its pathway.
The model names genes by KEGG entries, such as nmv:NITMOv2_0944. These are probably homologs, not this organism's own genes.

- Glycine + NAD + Tetrahydrofolate <=> CO2 + NADH + NH3 + 5-10-Methylenetetrahydrofolate in the cytosol. Aminomethyltransferase (EC 1.4.4.2, 1.8.1.4, 2.1.2.10), encoded by nmv:NITMOv2_0944 or cbd:CBUD_0289 or cbc:CbuK_1396 or cbu:CBU_1715 or cbu:CBU_1714 or cbc:CbuK_0295.
- 2 H2O2 => 2 H2O + O2 in the cytosol. CAT (EC 1.11.1.21, 1.11.1.6), encoded by rsa:RSal33209_0845 or cbc:CbuK_0476.
- 4-Hydroxy-2-oxoglutarate <=> Glyoxalate + Pyruvate in the cytosol. 2-Keto-4-Hydroxyglutaric Aldolase (EC 4.1.3.16, 4.1.3.42), encoded by cbu:CBU_1277.
- 2-Phosphoglycolate + H2O => Glycolate + Phosphate in the cytosol. Phosphoglycolate Phosphatase, Glyoxysomal (EC 3.1.3.18), encoded by acu:Atc_0078 or cbd:CBUD_1248.
- NAD + Formate => NADH + CO2 in the cytosol. Nad+ Oxidoreductase (EC 1.17.1.9, 1.2.1.2), encoded by hth:HTH_1680.

Genes: nmv:NITMOv2_0944, cbd:CBUD_0289, cbc:CbuK_1396, cbu:CBU_1715, cbu:CBU_1714, cbc:CbuK_0295, rsa:RSal33209_0845, cbc:CbuK_0476, cbu:CBU_1277, acu:Atc_0078, cbd:CBUD_1248, hth:HTH_1680